One subsystem of bsubtilis (hollowjellyfish0405/GEM-Analysis-gapseq-AlphaGEM-Zebrafish), a genome-scale metabolic model of an organism or community that the file does not name: 17 reactions and 4 genes.

- NAD + Ethanol <=> H+ + NADH + Acetaldehyde in the cytosol. Ethanol:NAD+ oxidoreductase (EC 1.1.1.1), encoded by sp_C0SPA5_C0SPA5 or sp_P71017_P71017.
- NAD + Glycerol <=> H+ + NADH + D-Glyceraldehyde in the cytosol. Glycerol:NAD+ oxidoreductase (EC 1.1.1.21, 1.1.1.139), encoded by sp_C0SPA5_C0SPA5 or sp_O32210_O32210 or sp_O34678_O34678 or sp_P71017_P71017.
- NAD + Retinol <=> H+ + NADH + Retinal in the cytosol. Retinol:NAD+ oxidoreductase (EC 1.1.1.1), encoded by sp_C0SPA5_C0SPA5 or sp_P71017_P71017.
- H+ + NADH + Propanal <=> NAD + Optal in the cytosol. Propane-1,3-diol:NAD+ 1-oxidoreductase (EC 1.1.1.202), encoded by sp_C0SPA5_C0SPA5 or sp_P71017_P71017.
- NAD + 2-phenylethanol <=> H+ + NADH + alpha-Tolualdehyde in the cytosol. Phenylethylalcohol:NAD+ oxidoreductase (EC 1.1.1.1), encoded by sp_C0SPA5_C0SPA5 or sp_P71017_P71017.
- NAD + Tyrosol <=> H+ + NADH + 4-Hydroxyphenylacetaldehyde in the cytosol. 4-Hydroxyphenylethanol:NAD+ oxidoreductase (EC 1.1.1.1), encoded by sp_C0SPA5_C0SPA5 or sp_P71017_P71017.
- NAD + 5beta-Cholestane-3alpha,7alpha,26-triol <=> H+ + NADH + 3alpha,7alpha-Dihydroxy-5beta-cholestan-26-al in the cytosol. rxn03282 (EC 1.1.1.1), encoded by sp_C0SPA5_C0SPA5 or sp_P71017_P71017.
- NAD + 3,4-Dihydroxyphenylethyleneglycol <=> H+ + NADH + 3,4-Dihydroxymandelaldehyde in the cytosol. 3,4-Dihydroxyphenylethyleneglycol:NAD+ oxidoreductase (EC 1.1.1.1), encoded by sp_C0SPA5_C0SPA5 or sp_P71017_P71017.
- NAD + Isoamyl alcohol <=> H+ + NADH + 3-Methylbutanal in the cytosol. 3-Methylbutanol:NAD(P) oxidoreductase (EC 1.1.1.1), encoded by sp_C0SPA5_C0SPA5 or sp_P71017_P71017.
- NAD + 1-Naphthalenemethanol <=> H+ + NADH + 1-Naphthaldehyde in the cytosol. 1-hydroxymethylnaphthalene:NAD+ oxidoreductase (EC 1.1.1.1), encoded by sp_C0SPA5_C0SPA5 or sp_P71017_P71017.
- NAD + (2-Naphthyl)methanol <=> H+ + NADH + 2-Naphthaldehyde in the cytosol. (2-naphthyl)methanol:NAD+ oxidoreductase (EC 1.1.1.1), encoded by sp_C0SPA5_C0SPA5 or sp_P71017_P71017.
- H+ + NADH + Chloral hydrate => H2O + NAD + Trichloroethanol in the cytosol. Trichloroethanol:NAD+ oxidoreductase (EC 1.1.1.1), encoded by sp_C0SPA5_C0SPA5 or sp_P71017_P71017.
- H+ + NADH + Aldophosphamide <=> NAD + Alcophosphamide in the cytosol. alcophosphamide:NAD+ oxidoreductase (EC 1.1.1.1), encoded by sp_C0SPA5_C0SPA5 or sp_P71017_P71017.
- NAD + 2-Phenyl-1,3-propanediol monocarbamate <=> H+ + NADH + 3-Carbamoyl-2-phenylpropionaldehyde in the cytosol. 2-phenyl-1,3-propanediol monocarbamate:NAD+ oxidoreductase (EC 1.1.1.1), encoded by sp_C0SPA5_C0SPA5 or sp_P71017_P71017.
- NAD + 4-Hydroxy-5-phenyltetrahydro-1,3-oxazin-2-one <=> H+ + NADH + 5-Phenyl-1,3-oxazinane-2,4-dione in the cytosol. 4-hydroxy-5-phenyltetrahydro-1,3-oxazin-2-one:NAD+ oxidoreductase (EC 1.1.1.1), encoded by sp_C0SPA5_C0SPA5 or sp_P71017_P71017.
- NAD + trans-3-Chloro-2-propene-1-ol <=> H+ + NADH + 3-Chloroallyl aldehyde in the cytosol. trans-3-Chloro-2-propene-1-ol:NAD+ oxidoreductase (EC 1.1.1.1), encoded by sp_C0SPA5_C0SPA5 or sp_P71017_P71017.
- NAD + cis-3-Chloro-2-propene-1-ol <=> H+ + NADH + cis-3-Chloroallyl aldehyde in the cytosol. cis-3-Chloro-2-propene-1-ol:NAD+ oxidoreductase (EC 1.1.1.1), encoded by sp_C0SPA5_C0SPA5 or sp_P71017_P71017.

Subsystem: acetaldehyde biosynthesis I